One subsystem of Model Exported from COBRA Toolbox (emilpaulitz/PCM), a genome-scale metabolic model of an organism or community that the file does not name: 5 reactions and 1 gene.

1. ATP:thiamine diphosphotransferase, EC 2.7.6.2
   Adenosine 5-triphosphate + Thiamine + 0.447453 prot_standard -> Adenosine 5-monophosphate + ThPP, Thiamine pyrophosphate + H+, proton  (chloroplast)
   Rhea 11576, 11577; KEGG R00619; MetaNetX MNXR104886
   Note: Evidence and GPR from Uniprot or BRENDA

2. 2-methyl-4-amino-5-hydroxymethylpyrimidine-diphosphate:4-methyl-5-(2-phosphoethyl)-thiazole 2-methyl-4-aminopyridine-5-methenyltransferase, EC 2.5.1.3
   H+, proton + 4-Methyl-5-(2-phosphooxyethyl)thiazole + 4-Amino-5-hydroxymethyl-2-methylpyrimidine diphosphate + 3.98039 prot_Q5M731 -> Diphosphate, Pyrophosphate + Thiamin monophosphate  (chloroplast)
   Genes: At1g22940
   Rhea 22328, 22329; KEGG R03223; MetaNetX MNXR188922
   Note: Imported from aragem model, gpr from Uniprot

3. 2-methyl-4-amino-5-hydroxymethylpyrimidine-diphosphate:2-(2-carboxy-4-methylthiazol-5-yl)ethyl phosphate 2-methyl-4-aminopyrimidine-5-methenyltransferase (reversible), EC 2.5.1.3
   Diphosphate, Pyrophosphate + H+, proton + Thiamin monophosphate + CO2, carbon dioxide + 3.98039 prot_Q5M731 -> 4-Amino-5-hydroxymethyl-2-methylpyrimidine diphosphate + 2-(2-Carboxy-4-methylthiazol-5-yl)ethyl phosphate  (chloroplast)
   Genes: At1g22940
   Rhea 47848, 47849; KEGG R10712; MetaNetX MNXR114031

4. 2-methyl-4-amino-5-hydroxymethylpyrimidine-diphosphate:2-(2-carboxy-4-methylthiazol-5-yl)ethyl phosphate 2-methyl-4-aminopyrimidine-5-methenyltransferase, EC 2.5.1.3
   4-Amino-5-hydroxymethyl-2-methylpyrimidine diphosphate + 2-(2-Carboxy-4-methylthiazol-5-yl)ethyl phosphate + 3.98039 prot_Q5M731 -> Diphosphate, Pyrophosphate + H+, proton + Thiamin monophosphate + CO2, carbon dioxide  (chloroplast)
   Genes: At1g22940
   Rhea 47848, 47849; KEGG R10712; MetaNetX MNXR114031

5. thiamin monophosphate phosphohydrolase, EC 3.1.3.1, 3.1.3.100, 3.1.3.2
   H2O, water + Thiamin monophosphate + 0.447453 prot_standard -> Orthophosphate + Thiamine  (chloroplast)
   Rhea 47948, 47949; KEGG R02135; MetaNetX MNXR104823
   Note: Imported from aragem model, gpr from Uniprot

Subsystem: MetaCyc:thiamine diphosphate biosynthesis IV (eukaryotes)